Pathway: Degradation of aromatic compounds - Paracoccus kondratievae
KEGG pathway pkd01220
Organism: Paracoccus kondratievae (Prokaryotes > Bacteria > Alphaproteobacteria > Paracoccus)
Projected from a reference pathway through KEGG orthologs, so not all of it need apply to this organism.
Class: Pathway map

[Xylene degradation, xylene => methylbenzoate (module M00537, partly present)]
1. p-Xylene => 4-Methylbenzyl alcohol. Reaction R05288. No gene is listed for this step.
2. 4-Methylbenzyl alcohol => p-Tolualdehyde. 4-Methylbenzyl alcohol + NAD+ <=> p-Tolualdehyde + NADH + H+ (R05282, EC 1.1.1.90). Catalysed by aryl-alcohol dehydrogenase: F8A10_02330.
3. p-Tolualdehyde => Toluate. p-Tolualdehyde + NADP+ + H2O <=> Toluate + NADPH + H+ (R05289, EC 1.2.1.28). Catalysed by benzaldehyde dehydrogenase (NAD): F8A10_19735.
4. New starting compound: o-Xylene => 2-Methylbenzyl alcohol. Reaction R05442. No gene is listed for this step.
5. 2-Methylbenzyl alcohol => 2-Methylbenzaldehyde. 2-Methylbenzyl alcohol + NAD+ <=> 2-Methylbenzaldehyde + NADH + H+ (R05348, EC 1.1.1.90). Catalysed by aryl-alcohol dehydrogenase: F8A10_02330.
6. 2-Methylbenzaldehyde => o-Toluate. 2-Methylbenzaldehyde + NADP+ + H2O <=> o-Toluate + NADPH + H+ (R05663, EC 1.2.1.28). Catalysed by benzaldehyde dehydrogenase (NAD): F8A10_19735.
7. New starting compound: m-Xylene => 3-Methylbenzyl alcohol. Reaction R05443. No gene is listed for this step.
8. 3-Methylbenzyl alcohol => 3-Methylbenzaldehyde. 3-Methylbenzyl alcohol + NAD+ <=> 3-Methylbenzaldehyde + NADH + H+ (R05347, EC 1.1.1.90). Catalysed by aryl-alcohol dehydrogenase: F8A10_02330.
9. 3-Methylbenzaldehyde => m-Methylbenzoate. 3-Methylbenzaldehyde + NADP+ + H2O <=> m-Methylbenzoate + NADPH + H+ (R05664, EC 1.2.1.28). Catalysed by benzaldehyde dehydrogenase (NAD): F8A10_19735.

[Toluene degradation, toluene => benzoate (module M00538, partly present)]
1. Toluene => Benzyl alcohol. Reaction R02550. No gene is listed for this step.
2. Benzyl alcohol => Benzaldehyde. Benzyl alcohol + NAD+ <=> Benzaldehyde + NADH + H+ (R01763, EC 1.1.1.90). Catalysed by aryl-alcohol dehydrogenase: F8A10_02330.
3. Benzaldehyde => Benzoate. Benzaldehyde + NAD+ + H2O <=> Benzoate + NADH + H+ (R01419, EC 1.2.1.28). Catalysed by benzaldehyde dehydrogenase (NAD): F8A10_19735.

[Further reactions]
- Catechol => 2-Hydroxymuconate semialdehyde. Catechol + Oxygen <=> 2-Hydroxymuconate semialdehyde (R00816, EC 1.13.11.2). Catalysed by catechol 2,3-dioxygenase: F8A10_00940.
- 2-Hydroxy-2,4-pentadienoate => 4-Hydroxy-2-oxopentanoate. 2-Hydroxy-2,4-pentadienoate + H2O <=> 4-Hydroxy-2-oxopentanoate (R02601, EC 4.2.1.80). Catalysed by 2-keto-4-pentenoate hydratase: F8A10_20295.
- 4-Methylcatechol => 2-Hydroxy-5-methyl-cis,cis-muconic semialdehyde. 4-Methylcatechol + Oxygen <=> 2-Hydroxy-5-methyl-cis,cis-muconic semialdehyde (R05295, EC 1.13.11.2). Catalysed by catechol 2,3-dioxygenase: F8A10_00940.
- trans-Cinnamate => cis-3-(3-Carboxyethenyl)-3,5-cyclohexadiene-1,2-diol. trans-Cinnamate + Oxygen + NADH + H+ <=> cis-3-(3-Carboxyethenyl)-3,5-cyclohexadiene-1,2-diol + NAD+ (R06783, EC 1.14.12.19). Catalysed by 3-phenylpropionate/trans-cinnamate dioxygenase ferredoxin reductase component: F8A10_06325, F8A10_10250; 3-phenylpropionate/trans-cinnamate dioxygenase ferredoxin component: F8A10_06315.
- Naphthalene => cis-1,2-Dihydronaphthalene-1,2-diol. Naphthalene + Oxygen + NADH + H+ <=> cis-1,2-Dihydronaphthalene-1,2-diol + NAD+ (R02968, EC 1.14.12.12). Catalysed by naphthalene 1,2-dioxygenase ferredoxin reductase component: F8A10_03980.
- 2-Oxo-2,3-dihydrofuran-5-acetate => 3-Oxoadipate. 2-Oxo-2,3-dihydrofuran-5-acetate + H2O <=> 3-Oxoadipate (R02991, EC 3.1.1.24). Catalysed by 3-oxoadipate enol-lactonase: F8A10_04070.
- 2-Carboxy-2,5-dihydro-5-oxofuran-2-acetate => 2-Oxo-2,3-dihydrofuran-5-acetate. 2-Carboxy-2,5-dihydro-5-oxofuran-2-acetate <=> 2-Oxo-2,3-dihydrofuran-5-acetate + CO2 (R03470, EC 4.1.1.44). Catalysed by 4-carboxymuconolactone decarboxylase: F8A10_02590, F8A10_13620.
- 2,3-Dihydroxytoluene => 2-Hydroxy-6-keto-2,4-heptadienoate. 2,3-Dihydroxytoluene + Oxygen <=> 2-Hydroxy-6-keto-2,4-heptadienoate (R04089, EC 1.13.11.2). Catalysed by catechol 2,3-dioxygenase: F8A10_00940.
- 3-Hydroxybenzaldehyde => 3-Hydroxybenzoate. 3-Hydroxybenzaldehyde + NAD+ + H2O <=> 3-Hydroxybenzoate + NADH + H+ (R07667, EC 1.2.1.28). Catalysed by benzaldehyde dehydrogenase (NAD): F8A10_19735.
- Phenol => 4-Hydroxybenzoate. 4-Hydroxybenzoate <=> Phenol + CO2 (R01238, EC 4.1.1.61). Catalysed by flavin prenyltransferase: F8A10_17505, F8A10_19600.
- 3-Vinylcatechol => 2-Hydroxy-6-oxoocta-2,4,7-trienoate. 3-Vinylcatechol + Oxygen <=> 2-Hydroxy-6-oxoocta-2,4,7-trienoate (R05404, EC 1.13.11.2). Catalysed by catechol 2,3-dioxygenase: F8A10_00940.
- Phenylpropanoate => cis-3-(Carboxy-ethyl)-3,5-cyclo-hexadiene-1,2-diol. Phenylpropanoate + Oxygen + NADH + H+ <=> cis-3-(Carboxy-ethyl)-3,5-cyclo-hexadiene-1,2-diol + NAD+ (R06782, EC 1.14.12.19). Catalysed by 3-phenylpropionate/trans-cinnamate dioxygenase ferredoxin reductase component: F8A10_06325, F8A10_10250; 3-phenylpropionate/trans-cinnamate dioxygenase ferredoxin component: F8A10_06315.
- 1-Methylnaphthalene => cis-1,2-Dihydroxy-1,2-dihydro-8-methylnaphthalene. 1-Methylnaphthalene + Oxygen + NADH + H+ <=> cis-1,2-Dihydroxy-1,2-dihydro-8-methylnaphthalene + NAD+ (R06909, EC 1.14.12.12). Catalysed by naphthalene 1,2-dioxygenase ferredoxin reductase component: F8A10_03980.
- 1-Hydroxymethylnaphthalene => 1-Naphthaldehyde. 1-Hydroxymethylnaphthalene + NAD+ <=> 1-Naphthaldehyde + NADH + H+ (R06917, EC 1.1.1.1). Catalysed by S-(hydroxymethyl)glutathione dehydrogenase / alcohol dehydrogenase: F8A10_00215.
- (2-Naphthyl)methanol => 2-Naphthaldehyde. (2-Naphthyl)methanol + NAD+ <=> 2-Naphthaldehyde + NADH + H+ (R06927, EC 1.1.1.1). Catalysed by S-(hydroxymethyl)glutathione dehydrogenase / alcohol dehydrogenase: F8A10_00215.
- Nitrobenzene => Catechol. Nitrobenzene + Oxygen + NADH + H+ <=> Catechol + Nitrite + NAD+ (R07706, EC 1.14.12.23). Catalysed by naphthalene 1,2-dioxygenase ferredoxin reductase component: F8A10_03980.
- 2,4-Dinitrotoluene => 4-Methyl-5-nitrocatechol. 2,4-Dinitrotoluene + NADH + Oxygen + H+ <=> 4-Methyl-5-nitrocatechol + NAD+ + Nitrite (R09233, EC 1.14.12.24). Catalysed by naphthalene 1,2-dioxygenase ferredoxin reductase component: F8A10_03980.
